Cardiolipin Biosynthesis CL(i-12:0/i-22:0/i-12:0/i-17:0) (SMP0054412, PW055320)

Organism: Homo sapiens
Category: Disease

Description:
Cardiolipin (CL) is an important component of the inner mitochondrial membrane where it constitutes about 20% of the total lipid composition. It is essential for the optimal function of numerous enzymes that are involved in mitochondrial energy metabolism. (Wikipedia) Cardiolipin biosynthesis occurs mainly in the mitochondria, but there also exists an alternative synthesis route for CDP-diacylglycerol that takes place in the endoplasmic reticulum. This second route may supplement this pathway. All membrane-localized enzymes are coloured dark green in the image. First, dihydroxyacetone phosphate (or glycerone phosphate) from glycolysis is used by the cytosolic enzyme glycerol-3-phosphate dehydrogenase [NAD(+)] to synthesize sn-glycerol 3-phosphate. Second, the mitochondrial outer membrane enzyme glycerol-3-phosphate acyltransferase esterifies an acyl-group to the sn-1 position of sn-glycerol 3-phosphate to form 1-acyl-sn-glycerol 3-phosphate (lysophosphatidic acid or LPA). Third, the enzyme 1-acyl-sn-glycerol-3-phosphate acyltransferase converts LPA into phosphatidic acid (PA or 1,2-diacyl-sn-glycerol 3-phosphate) by esterifying an acyl-group to the sn-2 position of the glycerol backbone. PA is then transferred to the inner mitochondrial membrane to continue cardiolipin synthesis. Fourth, magnesium-dependent phosphatidate cytidylyltransferase catalyzes the conversion of PA into CDP-diacylglycerol. Fifth, CDP-diacylglycerol--glycerol-3-phosphate 3-phosphatidyltransferase synthesizes phosphatidylglycerophosphate (PGP). Sixth, phosphatidylglycerophosphatase and protein-tyrosine phosphatase dephosphorylates PGP to form phosphatidylglycerol (PG). Last, cardiolipin synthase catalyzes the synthesis of cardiolipin by transferring a phosphatidyl group from a second CDP-diacylglycerol to PG. It requires a divalent metal cation cofactor. Newly synthesized cardiolipins undergo remodeling, a process carried out by the enzyme tafazzin. A mutated tafazzin gene disrupts this post-synthetic remodeling and causes Barth syndrome (BTHS), an X-linked human disease (PMID: 16973164). BTHS patients seem to lack acyl specificity and consequently, many potential cardiolipin species can exist (PMID: 16226238).

Proteins:
Phosphatidate cytidylyltransferase 2 (CDS2, O95674); Cardiolipin synthase (CRLS1, Q9UJA2); CDP-diacylglycerol--glycerol-3-phosphate 3-phosphatidyltransferase, mitochondrial (PGS1, Q32NB8); Glycerol-3-phosphate acyltransferase 1, mitochondrial (GPAM, Q9HCL2); Glycerol-3-phosphate dehydrogenase [NAD(+)], cytoplasmic (GPD1, P21695); Phosphatidylglycerophosphatase and protein-tyrosine phosphatase 1 (PTPMT1, Q8WUK0); 1-acyl-sn-glycerol-3-phosphate acyltransferase epsilon (AGPAT5, Q9NUQ2)

Metabolites:
CDP-DG(i-12:0/i-17:0); CDP-DG(i-12:0/i-22:0); CL(i-12:0/i-22:0/i-12:0/i-17:0); Coenzyme A; Cytidine monophosphate; Cytidine triphosphate; Dihydroxyacetone phosphate; Glycerol 3-phosphate; Hydrogen Ion; Isodocosanoyl-CoA; Isododecanoyl-CoA; LPA(i-12:0/0:0); NAD; NADH; PA(i-12:0/i-22:0); PG(i-12:0/i-22:0); PGP(i-12:0/i-22:0); Phosphate; Pyrophosphate; Water

Steps:
1. NADH + Dihydroxyacetone phosphate + Hydrogen Ion => NAD + Glycerol 3-phosphate; enzyme: Glycerol-3-phosphate dehydrogenase [NAD(+)], cytoplasmic (GPD1)
2. Isododecanoyl-CoA + Glycerol 3-phosphate => Coenzyme A + LPA(i-12:0/0:0); enzyme: Glycerol-3-phosphate acyltransferase 1, mitochondrial (GPAM)
3. LPA(i-12:0/0:0) + Isodocosanoyl-CoA => Coenzyme A + PA(i-12:0/i-22:0); enzyme: 1-acyl-sn-glycerol-3-phosphate acyltransferase epsilon (AGPAT5)
4. PA(i-12:0/i-22:0) + Cytidine triphosphate => CDP-DG(i-12:0/i-22:0) + Pyrophosphate; enzyme: Phosphatidate cytidylyltransferase 2 (CDS2); EC 2.7.7.41
5. CDP-DG(i-12:0/i-22:0) + Glycerol 3-phosphate => Cytidine monophosphate + PGP(i-12:0/i-22:0); enzyme: CDP-diacylglycerol--glycerol-3-phosphate 3-phosphatidyltransferase, mitochondrial (PGS1); EC 2.7.8.5
6. Water + PGP(i-12:0/i-22:0) => PG(i-12:0/i-22:0) + Phosphate; enzyme: Phosphatidylglycerophosphatase and protein-tyrosine phosphatase 1 (PTPMT1)
7. CDP-DG(i-12:0/i-17:0) + PG(i-12:0/i-22:0) => Cytidine monophosphate + CL(i-12:0/i-22:0/i-12:0/i-17:0); enzyme: Cardiolipin synthase (CRLS1)

Linked pathways:
Glycolysis via Dihydroxyacetone phosphate

References:
PMID 16678169, PMID 21173190, PMID 22409430, PMID 18238778, PMID 16460752, PMID 24549054, PMID 7772607, PMID 14702039, PMID 17974005